AGORA2 Clostridium botulinum CB11 1 1: Sulfur metabolism
Organism: Clostridium botulinum CB11 1 1
7 reactions and 16 genes.

1. thiol-containing-reductant:hydroperoxide oxidoreductase
   2 Aryl thiol + Hydroperoxide ⇌ H2O + alcohol + Oxidized thiol-containing reductant (R-S-S-R)  (cytosol)
   Genes: WP_017826716.1

2. 2-mercaptoethanesulfonate,acetoacetate:NADP+ oxidoreductase
   Acetoacetate + Coenzyme M + NADP+ ⇌ CO2 + NADPH + 2-(2-Oxopropylthio)ethanesulfonate  (cytosol)
   Genes: WP_017825133.1

3. S-Methyl-3-phospho-1-thio-D-glycerate phosphohydrolase
   H2O + S-Methyl-3-phospho-1-thio-D-glycerate ⇌ H+ + S-Methyl-1-thio-D-glycerate + phosphate  (cytosol)
   Genes: H350_RS0100795 or WP_012449892.1

4. thiocyanate aminohydrolase
   H2O + 2 H+ + thiocyanate ⇌ Carbonyl sulfide + Ammonium  (cytosol)
   Genes: H350_RS0112445

5. Thioredoxin reductase (EC 1.8.1.9)
   H+ + NADPH + Oxidized thioredoxin ⇌ NADP+ + Reduced thioredoxin  (cytosol)
   Genes: H350_RS0100965 or WP_017825936.1 or H350_RS0108805 or WP_012449899.1 or H350_RS0104715

6. Thiosulfate thiol sulfurtransferase
   2 Reduced glutathione + thiosulfate(2-) ⇌ Oxidized glutathione + Hydrogen sulfide + Sulfite  (cytosol)
   Genes: WP_017826773.1 or H350_RS18105 or H350_RS0116350 or H350_RS0111235 or H350_RS0100635

7. Sulfite reductase (ferredoxin), EC 1.8.7.1
   3 Oxidized ferredoxin + 3 H2O + Hydrogen sulfide ⇌ 3 Reduced ferredoxin + 2 H+ + Sulfite  (cytosol)
   Genes: H350_RS0104005